# Photosynthesis - antenna proteins - Synechococcus sp. LA31
KEGG pathway synl00196
Organism: Synechococcus sp. LA31 (Prokaryotes > Bacteria > Cyanobacteriota > Synechococcus)
The steps and any description are KEGG's general ones. This genome's genes are matched to them by orthology.
Only part of this genome's gene assignments is listed here.
Class: Metabolism > Energy metabolism

Genes:
KJJ24_14280: allophycocyanin [K02092]
apcB (KJJ24_14275): (GenBank) allophycocyanin subunit beta [K02093]
KJJ24_14270: photosystem I reaction center subunit XII [K02094]
KJJ24_04245: allophycocyanin [K02095]
KJJ24_14285: phycobilisome rod-core linker polypeptide [K02096]
KJJ24_03730: allophycocyanin subunit beta [K02097]
cpcA (KJJ24_09615): (GenBank) phycocyanin subunit alpha [K02284]
cpcA (KJJ24_09630): (GenBank) phycocyanin subunit alpha [K02284]
KJJ24_01280: phycocyanin subunit beta [K02285]
KJJ24_09620: phycocyanin subunit beta [K02285]
KJJ24_09635: phycocyanin subunit beta [K02285]
KJJ24_01810: phycobilisome rod-core linker polypeptide [K02286]
KJJ24_06075: phycobilisome rod-core linker polypeptide [K02286]
KJJ24_09640: CpcD/allophycocyanin linker domain-containing protein [K02287]
KJJ24_09610: HEAT repeat domain-containing protein [K02288; EC 4.4.1.32]
KJJ24_09605: HEAT repeat domain-containing protein [K02289; EC 4.4.1.32]
KJJ24_08710: phycobilisome rod-core linker polypeptide [K02290]
KJJ24_09655: phycobilisome rod-core linker polypeptide [K02290]
KJJ24_09625: phycobilisome rod-core linker polypeptide [K05378]
KJJ24_09645: phycobilisome rod-core linker polypeptide [K05378]
